EL (cumbof/muODE): L-valine degradation II
Organism: an organism or community that the file does not name
24 reactions and 3 genes.

1. Ethanol:NAD+ oxidoreductase, EC 1.1.1.1
   NAD + Ethanol ⇌ H+ + NADH + Acetaldehyde  (cytosol)
   Genes: CP001726_1_2472

2. Glycerol:NAD+ oxidoreductase, EC 1.1.1.21
   NAD + Glycerol ⇌ H+ + NADH + D-Glyceraldehyde  (cytosol)
   Genes: CP001726_1_1695 or CP001726_1_2472

3. L-Leucine:2-oxoglutarate aminotransferase, EC 2.6.1.42
   2-Oxoglutarate + L-Leucine ⇌ L-Glutamate + 4MOP  (cytosol)
   Genes: CP001726_1_382

4. L-Valine:2-oxoglutarate aminotransferase, EC 2.6.1.42
   2-Oxoglutarate + L-Valine ⇌ L-Glutamate + 3-Methyl-2-oxobutanoate  (cytosol)
   Genes: CP001726_1_382

5. L-Isoleucine:2-oxoglutarate aminotransferase, EC 2.6.1.42
   2-Oxoglutarate + L-Isoleucine ⇌ L-Glutamate + 3MOP  (cytosol)
   Genes: CP001726_1_382

6. (3S)-3-Methyl-2-oxopentanoate carboxy-lyase, EC 4.1.1.72
   H+ + 3MOP → CO2 + 2-Methylbutanal  (cytosol)

7. Retinol:NAD+ oxidoreductase, EC 1.1.1.1
   NAD + Retinol ⇌ H+ + NADH + Retinal  (cytosol)
   Genes: CP001726_1_2472

8. (R)-Mevalonate:NAD+ oxidoreductase, EC 1.1.1.1
   NADH + Mevaldate → NAD + Mevalonic acid  (cytosol)
   Genes: CP001726_1_2472

9. Propane-1,3-diol:NAD+ 1-oxidoreductase, EC 1.1.1.202
   H+ + NADH + Propanal ⇌ NAD + Optal  (cytosol)
   Genes: CP001726_1_2472

10. Phenylethylalcohol:NAD+ oxidoreductase, EC 1.1.1.1
   NAD + 2-phenylethanol ⇌ H+ + NADH + alpha-Tolualdehyde  (cytosol)
   Genes: CP001726_1_2472

11. 4-Hydroxyphenylethanol:NAD+ oxidoreductase, EC 1.1.1.1
   NAD + Tyrosol ⇌ H+ + NADH + 4-Hydroxyphenylacetaldehyde  (cytosol)
   Genes: CP001726_1_2472

12. rxn03282, EC 1.1.1.1
   NAD + 5beta-Cholestane-3alpha,7alpha,26-triol ⇌ H+ + NADH + 3alpha,7alpha-Dihydroxy-5beta-cholestan-26-al  (cytosol)
   Genes: CP001726_1_2472

13. 3,4-Dihydroxyphenylethyleneglycol:NAD+ oxidoreductase, EC 1.1.1.1
   NAD + 3,4-Dihydroxyphenylethyleneglycol ⇌ H+ + NADH + 3,4-Dihydroxymandelaldehyde  (cytosol)
   Genes: CP001726_1_2472

14. 3-Methylbutanol:NAD(P) oxidoreductase, EC 1.1.1.1
   NAD + Isoamyl alcohol ⇌ H+ + NADH + 3-Methylbutanal  (cytosol)
   Genes: CP001726_1_2472

15. 1-hydroxymethylnaphthalene:NAD+ oxidoreductase, EC 1.1.1.1
   NAD + 1-Naphthalenemethanol ⇌ H+ + NADH + 1-Naphthaldehyde  (cytosol)
   Genes: CP001726_1_2472

16. (2-naphthyl)methanol:NAD+ oxidoreductase, EC 1.1.1.1
   NAD + (2-Naphthyl)methanol ⇌ H+ + NADH + 2-Naphthaldehyde  (cytosol)
   Genes: CP001726_1_2472

17. Trichloroethanol:NAD+ oxidoreductase, EC 1.1.1.1
   H+ + NADH + Chloral hydrate → H2O + NAD + Trichloroethanol  (cytosol)
   Genes: CP001726_1_2472

18. alcophosphamide:NAD+ oxidoreductase, EC 1.1.1.1
   H+ + NADH + Aldophosphamide ⇌ NAD + Alcophosphamide  (cytosol)
   Genes: CP001726_1_2472

19. 2-phenyl-1,3-propanediol monocarbamate:NAD+ oxidoreductase, EC 1.1.1.1
   NAD + 2-Phenyl-1,3-propanediol monocarbamate ⇌ H+ + NADH + 3-Carbamoyl-2-phenylpropionaldehyde  (cytosol)
   Genes: CP001726_1_2472

20. 4-hydroxy-5-phenyltetrahydro-1,3-oxazin-2-one:NAD+ oxidoreductase, EC 1.1.1.1
   NAD + 4-Hydroxy-5-phenyltetrahydro-1,3-oxazin-2-one ⇌ H+ + NADH + 5-Phenyl-1,3-oxazinane-2,4-dione  (cytosol)
   Genes: CP001726_1_2472

21. 3-Methyl-2-oxobutanoate decarboxylase, EC 4.1.1.72
   CO2 + 2-methylpropanal → H+ + 3-Methyl-2-oxobutanoate  (cytosol)

22. aldehyde dehydrogenase (isobutyl alcohol, NAD), EC 1.1.1.1
   H+ + NADH + 2-methylpropanal → NAD + Isobutyl alcohol  (cytosol)
   Genes: CP001726_1_2472

23. trans-3-Chloro-2-propene-1-ol:NAD+ oxidoreductase, EC 1.1.1.1
   NAD + trans-3-Chloro-2-propene-1-ol ⇌ H+ + NADH + 3-Chloroallyl aldehyde  (cytosol)
   Genes: CP001726_1_2472

24. cis-3-Chloro-2-propene-1-ol:NAD+ oxidoreductase, EC 1.1.1.1
   NAD + cis-3-Chloro-2-propene-1-ol ⇌ H+ + NADH + cis-3-Chloroallyl aldehyde  (cytosol)
   Genes: CP001726_1_2472

Genes: CP001726_1_2472, CP001726_1_1695, CP001726_1_382